AGORA2 Streptococcus pneumoniae GA02714: Methionine and cysteine metabolism
Organism: Streptococcus pneumoniae GA02714
20 reactions and 22 genes.

reaction | equation | compartment | EC | gene rule | PMID
5MTHCYST: Methyltransferase | 5 Methyltetrahydropteroyltri L glutamate + S-Adenosyl-L-homocysteine + H+ <=> S-Adenosyl-L-methionine + Tetrahydropteroyltri L glutamate | cytosol | 2.1.1.- | CN53_RS06655 | -
AHCYSNS_r: S-adenosylhomocysteine nucleosidase reversible | S-Adenosyl-L-homocysteine + H2O <=> Adenine + S-Ribosyl-L-homocysteine | cytosol | 3.2.2.9 | CN53_RS08720 and CN53_RS08720 | -
RHCCE: S-ribosylhomocysteine cleavage enzyme | S-Ribosyl-L-homocysteine => 4,5-dihydroxy-2,3-pentanedione + L-homocysteine | cytosol | 4.4.1.21 | CN53_RS05545 | -
AHSERL3: O-Acetyl-L-homoserine acetate-lyase | O-Acetyl-L-homoserine + Reduced thioredoxin + thiosulfate(2-) <=> Acetate + H+ + L-homocysteine + Sulfite + Oxidized thioredoxin | cytosol | 2.5.1.49 | CN53_RS15890 | -
CYSS3r: cysteine synthase (Thiosulfate) | O-Acetyl-L-serine + Reduced thioredoxin + thiosulfate(2-) <=> Acetate + L-cysteine + H+ + Sulfite + Oxidized thioredoxin | cytosol | 2.5.1.47 | CN53_RS14740 | -
CYSDS: Cysteine Desulfhydrase | L-cysteine + H2O => Hydrogen sulfide + Ammonium + Pyruvate | cytosol | 4.4.1.1 | CN53_RS07015 | -
AHSERL2: O-acetylhomoserine (thiol)-lyase | O-Acetyl-L-homoserine + Hydrogen sulfide => Acetate + H+ + L-homocysteine | cytosol | 2.5.1.49 | 760744.3.1273.peg or 760744.3.1274.peg | -
CYSTS: Cystathionine Beta-Synthase | L-homocysteine + L-serine => L-cystathionine + H2O | cytosol | 4.2.1.22 | 760744.3.2283_5.peg | -
CYSTL: cystathionine b-lyase | L-cystathionine + H2O => L-homocysteine + Ammonium + Pyruvate | cytosol | 4.4.1.8 | 760744.3.1576_18.peg or 760744.3.714_18.peg | -
MTHPTGHM: 5 methyltetrahydropteroyltriglutamate homocysteine S methyltransferase | 5 Methyltetrahydropteroyltri L glutamate + L-homocysteine => L-methionine + Tetrahydropteroyltri L glutamate | cytosol | 2.1.1.14 | 760744.3.636_18.peg | -
METAT: Methionine Adenosyltransferase | ATP + H2O + L-methionine => S-Adenosyl-L-methionine + phosphate + Diphosphate | cytosol | 2.5.1.6 | CN53_RS07425 | -
METSOXR1r: L-methionine-S-oxide reductase, reversible | L-Methionine Sulfoxide + Reduced thioredoxin <=> H2O + L-methionine + Oxidized thioredoxin | cytosol | 1.8.4.13, 1.8.4.14 | CN53_RS06955 or CN53_RS10435 | -
SHSL1r: O-succinylhomoserine lyase reversible | L-cysteine + O-Succinyl-L-homoserine <=> L-cystathionine + H+ + Succinate | cytosol | 4.2.99.9 | CN53_RS11140 | -
CYSS: cysteine synthase | O-Acetyl-L-serine + Hydrogen sulfide => Acetate + L-cysteine + H+ | cytosol | 2.5.1.47 | 760744.3.2283_5.peg | -
METB1: O-Acetyl-L-homoserine succinate-lyase (adding cysteine) | O-Acetyl-L-homoserine + L-cysteine => Acetate + L-cystathionine + H+ | cytosol | 2.5.1.48 | 760744.3.1577.peg | -
SHSL2: O-succinylhomoserine lyase (H2S), irreversible | Hydrogen sulfide + O-Succinyl-L-homoserine => H+ + L-homocysteine + Succinate | cytosol | 4.2.99.9 | CN53_RS15890 | -
HSST: homoserine O-succinyltransferase | L-homoserine + Succinyl-CoA => CoA + O-Succinyl-L-homoserine | cytosol | 2.3.1.46 | 760744.3.1636.peg | -
SHSL4: O-succinylhomoserine lyase (elimination) | H2O + O-Succinyl-L-homoserine => 2-Oxobutanoate + H+ + Ammonium + Succinate | cytosol | - | CN53_RS11140 | -
SERATi: Serine acetyltransferase (EC 2.3.1.30) | Acetyl-CoA + L-serine => O-Acetyl-L-serine + CoA | cytosol | 2.3.1.30 | 760744.3.2146_3.peg or 760744.3.639_1.peg | -
r0060: L-Serine Ammonia-Lyase Ec:4.3.1.17 | L-serine => Ammonium + Pyruvate | cytosol | 4.3.1.17 | CN53_RS04390 and CN53_RS04385 | -